Cardiolipin Biosynthesis CL(16:0/16:0/i-19:0/i-20:0) (SMP0664092)

Organism: Rattus norvegicus
Category: Metabolite Pathway / Metabolic
Propagated by homology from SMP0223577

Description
Cardiolipin (CL) is an important component of the inner mitochondrial membrane where it constitutes about 20% of the total lipid composition. It is essential for the optimal function of numerous enzymes that are involved in mitochondrial energy metabolism (Wikipedia). Cardiolipin biosynthesis occurs mainly in the mitochondria, but there also exists an alternative synthesis route for CDP-diacylglycerol that takes place in the endoplasmic reticulum. This second route may supplement this pathway. All membrane-localized enzymes are coloured dark green in the image. First, dihydroxyacetone phosphate (or glycerone phosphate) from glycolysis is used by the cytosolic enzyme glycerol-3-phosphate dehydrogenase [NAD(+)] to synthesize sn-glycerol 3-phosphate. Second, the mitochondrial outer membrane enzyme glycerol-3-phosphate acyltransferase esterifies an acyl-group to the sn-1 position of sn-glycerol 3-phosphate to form 1-acyl-sn-glycerol 3-phosphate (lysophosphatidic acid or LPA). Third, the enzyme 1-acyl-sn-glycerol-3-phosphate acyltransferase converts LPA into phosphatidic acid (PA or 1,2-diacyl-sn-glycerol 3-phosphate) by esterifying an acyl-group to the sn-2 position of the glycerol backbone. PA is then transferred to the inner mitochondrial membrane to continue cardiolipin synthesis. Fourth, magnesium-dependent phosphatidate cytidylyltransferase catalyzes the conversion of PA into CDP-diacylglycerol. Fifth, CDP-diacylglycerol--glycerol-3-phosphate 3-phosphatidyltransferase synthesizes phosphatidylglycerophosphate (PGP). Sixth, phosphatidylglycerophosphatase and protein-tyrosine phosphatase dephosphorylates PGP to form phosphatidylglycerol (PG). Last, cardiolipin synthase catalyzes the synthesis of cardiolipin by transferring a phosphatidyl group from a second CDP-diacylglycerol to PG. It requires a divalent metal cation cofactor.

References
PMID 15057822, PMID 22673903, PMID 15489334, PMID 15632090